One subsystem of Pseudomonas_E_iridis_S13_bc10_testmultiplegenomes (TheMEMOLab/SalmonMicrobialGenomeAtlas_SMGA), a genome-scale metabolic model of an organism or community that the file does not name: 17 reactions and 25 genes.

- Aminoacetaldehyde + H2O + NAD+ <-> Glycine + 2 H+ + NADH in the cytosol. aldehyde dehydrogenase (aminoacetaldehyde, nad[c]), encoded by Pseudomonas_E_iridis_S13_bc10__testmultiplegenomes.RAST.CDS.4892 or Pseudomonas_E_iridis_S13_bc10__testmultiplegenomes.RAST.CDS.1137 or Pseudomonas_E_iridis_S13_bc10__testmultiplegenomes.RAST.CDS.5273 or Pseudomonas_E_iridis_S13_bc10__testmultiplegenomes.RAST.CDS.4705.
- Acetaldehyde + CoA + NAD+ <-> Acetyl-CoA + H+ + NADH in the cytosol. acetaldehyde dehydrogenase (acetylating) (EC 1.2.1.10), encoded by Pseudomonas_E_iridis_S13_bc10__testmultiplegenomes.RAST.CDS.369 or Pseudomonas_E_iridis_S13_bc10__testmultiplegenomes.RAST.CDS.5136 or Pseudomonas_E_iridis_S13_bc10__testmultiplegenomes.RAST.CDS.3130.
- Acetyl-CoA + Carboxybiotin-carboxyl-carrier protein -> Holocarboxylase (biotin covalent bound to Lys residue of apoC) + Malonyl-CoA in the cytosol. Acetyl-CoA:carbon-dioxide ligase (ADP-forming), encoded by Pseudomonas_E_iridis_S13_bc10__testmultiplegenomes.RAST.CDS.2520 and Pseudomonas_E_iridis_S13_bc10__testmultiplegenomes.RAST.CDS.3319.
- Acetyl-CoA + phosphate <-> Acetyl phosphate + CoA in the cytosol. phosphotransacetylase (EC 2.3.1.8), encoded by Pseudomonas_E_iridis_S13_bc10__testmultiplegenomes.RAST.CDS.3574.
- D-Glyceraldehyde + H+ + NADH <-> Glycerol + NAD+ in the cytosol. alcohol dehydrogenase (glycerol) (EC 1.1.1.21, 1.1.1.72), encoded by Pseudomonas_E_iridis_S13_bc10__testmultiplegenomes.RAST.CDS.369 or Pseudomonas_E_iridis_S13_bc10__testmultiplegenomes.RAST.CDS.3130 or Pseudomonas_E_iridis_S13_bc10__testmultiplegenomes.RAST.CDS.5136.
- (R)-lactaldehyde + NAD+ -> H+ + methylglyoxal + NADH in the cytosol. Alcohol Dehydrogenase (D-Lactaldehyde), encoded by Pseudomonas_E_iridis_S13_bc10__testmultiplegenomes.RAST.CDS.3515 or Pseudomonas_E_iridis_S13_bc10__testmultiplegenomes.RAST.CDS.3515.
- Reduced glutathione + methylglyoxal -> (R)-S-lactoylglutathionate(1-) in the cytosol. Lactoylglutathione Lyase (EC 4.4.1.5), encoded by Pseudomonas_E_iridis_S13_bc10__testmultiplegenomes.RAST.CDS.1436.
- H2O + (R)-S-lactoylglutathionate(1-) -> Reduced glutathione + H+ + D-lactate in the cytosol. Hydroxyacylglutathione Hydrolase (EC 3.1.2.6), encoded by Pseudomonas_E_iridis_S13_bc10__testmultiplegenomes.RAST.CDS.2028.
- D-lactate + NAD+ <-> H+ + NADH + Pyruvate in the cytosol. D-Lactate Dehydrogenase (EC 1.1.1.28), encoded by Pseudomonas_E_iridis_S13_bc10__testmultiplegenomes.RAST.CDS.261.
- 2-Oxobutanoate + H+ + Pyruvate -> (S)-2-Aceto-2-hydroxybutanoate + CO2 in the cytosol. 2-aceto-2-hydroxybutanoate synthase (EC 2.2.1.6), encoded by Pseudomonas_E_iridis_S13_bc10__testmultiplegenomes.RAST.CDS.5493 or Pseudomonas_E_iridis_S13_bc10__testmultiplegenomes.RAST.CDS.5494.
- CoA + NAD+ + Pyruvate -> Acetyl-CoA + CO2 + NADH in the cytosol. pyruvate dehydrogenase (EC 1.2.1, 1.2.1.51, 1.2.4.1), encoded by Pseudomonas_E_iridis_S13_bc10__testmultiplegenomes.RAST.CDS.4567 or Pseudomonas_E_iridis_S13_bc10__testmultiplegenomes.RAST.CDS.4010 or Pseudomonas_E_iridis_S13_bc10__testmultiplegenomes.RAST.CDS.4011.
- D-lactate + Ubiquinone-8 -> Pyruvate + Ubiquinol-8 in the cytosol. D-lactate dehydrogenase, encoded by Pseudomonas_E_iridis_S13_bc10__testmultiplegenomes.RAST.CDS.261.
- H+ + NADH + Propanal <-> NAD+ + 1-Propanol in the cytosol. alcohol dehydrogenase Propanal, encoded by Pseudomonas_E_iridis_S13_bc10__testmultiplegenomes.RAST.CDS.369 or Pseudomonas_E_iridis_S13_bc10__testmultiplegenomes.RAST.CDS.5136 or Pseudomonas_E_iridis_S13_bc10__testmultiplegenomes.RAST.CDS.3130.
- H2O + (S)-lactaldehyde + NAD+ -> 2 H+ + L-lactate + NADH in the cytosol. Lactaldehyde Dehydrogenase (EC 1.2.1.22), encoded by Pseudomonas_E_iridis_S13_bc10__testmultiplegenomes.RAST.CDS.3900.
- L-malate + NADP+ -> CO2 + NADPH + Pyruvate in the cytosol. Malic Enzyme (NADP) (EC 1.1.1.40), encoded by Pseudomonas_E_iridis_S13_bc10__testmultiplegenomes.RAST.CDS.4074.
- H+ + Oxaloacetate + phosphate <-> CO2 + H2O + Phosphoenolpyruvate in the cytosol. phosphoenolpyruvate carboxylase, reversible, encoded by Pseudomonas_E_iridis_S13_bc10__testmultiplegenomes.RAST.CDS.3371.
- glycerone + Phosphoenolpyruvate -> Dihydroxyacetone phosphate + Pyruvate in the cytosol. Dihydroxyacetone phosphotransferase (EC 2.7.1.121), encoded by Pseudomonas_E_iridis_S13_bc10__testmultiplegenomes.RAST.CDS.3436 or Pseudomonas_E_iridis_S13_bc10__testmultiplegenomes.RAST.CDS.5711 or Pseudomonas_E_iridis_S13_bc10__testmultiplegenomes.RAST.CDS.3663.

Subsystem: Pyruvate metabolism